A KEGG organism pathway
Organism: Massilia sp. NR 4-1 (Prokaryotes > Bacteria > Betaproteobacteria > Massilia) (part 3 of 8)
Genes are placed on KEGG's reference pathway by orthology. The organism may not use every step.

[Reaction sequence 26]
(1) UDP <=> dUDP. Reaction R02018 (ACZ75_22950, ACZ75_22955), as in step 7 of reaction sequence 15.
(2) dUDP <=> dUTP. Reaction R02331 (ACZ75_26730), as in step 8 of reaction sequence 15.
(3) dUTP <=> dUMP. dUTP + H2O <=> dUMP + Diphosphate (R02100, EC 3.6.1.23). Catalysed by dUTP diphosphatase: ACZ75_24910.
(4) dUMP <=> dTMP. dUMP + 5,10-Methylenetetrahydrofolate <=> Dihydrofolate + dTMP (R02101, EC 2.1.1.45). Catalysed by thymidylate synthase: thyA (ACZ75_07045).
(5) dTMP <=> dTDP. ATP + dTMP <=> ADP + dTDP (R02094, EC 2.7.4.9). Catalysed by dTMP kinase: tmk (ACZ75_05050).
(6) dTDP <=> dTTP. ATP + dTDP <=> ADP + dTTP (R02093, EC 2.7.4.6). Catalysed by nucleoside-diphosphate kinase: ACZ75_26730.

[Reaction sequence 27 (genes listed for only part of it)]
(1) AMP <=> IMP. Reaction R00181. No gene is listed for this step.
(2) IMP <=> Inosine. IMP + H2O <=> Inosine + Orthophosphate (R01126, EC 3.1.3.5). Catalysed by 5'-nucleotidase: ACZ75_07395, ACZ75_13835; 5'/3'-nucleotidase: ACZ75_26700.
(3) From the substrate of step 1: AMP <=> Adenosine. AMP + H2O <=> Adenosine + Orthophosphate (R00183, EC 3.1.3.5). Catalysed by 5'-nucleotidase: ACZ75_07395, ACZ75_13835; 5'/3'-nucleotidase: ACZ75_26700.
(4) Adenosine <=> Inosine. Adenosine + H2O <=> Inosine + Ammonia (R01560, EC 3.5.4.4). Catalysed by adenosine deaminase: ACZ75_13845; purine-nucleoside/S-methyl-5'-thioadenosine phosphorylase / adenosine deaminase: ACZ75_07470.
(5) Inosine <=> Hypoxanthine. Inosine + Orthophosphate <=> Hypoxanthine + alpha-D-Ribose 1-phosphate (R01863, EC 2.4.2.1). Catalysed by purine-nucleoside phosphorylase: ACZ75_13750; purine-nucleoside/S-methyl-5'-thioadenosine phosphorylase / adenosine deaminase: ACZ75_07470.
(6) Hypoxanthine <=> Xanthine. Hypoxanthine + NAD+ + H2O <=> Xanthine + NADH + H+ (R01768, EC 1.17.1.4). Catalysed by xanthine dehydrogenase small subunit: ACZ75_09005, ACZ75_13865; xanthine dehydrogenase large subunit: ACZ75_09010, ACZ75_13860.
(7) Xanthine <=> Urate. Xanthine + NAD+ + H2O <=> Urate + NADH + H+ (R02103, EC 1.17.1.4). Catalysed by xanthine dehydrogenase small subunit: ACZ75_09005, ACZ75_13865; xanthine dehydrogenase large subunit: ACZ75_09010, ACZ75_13860.

[Reaction sequence 28]
(1) IMP <=> Xanthosine 5'-phosphate. IMP + NAD+ + H2O <=> Xanthosine 5'-phosphate + NADH + H+ (R01130, EC 1.1.1.205). Catalysed by IMP dehydrogenase: ACZ75_03840.
(2) Xanthosine 5'-phosphate <=> GMP. ATP + Xanthosine 5'-phosphate + Ammonia <=> AMP + Diphosphate + GMP (R01230, EC 6.3.5.2). Catalysed by GMP synthase (glutamine-hydrolysing): guaA (ACZ75_03845), ACZ75_19250. Alternatively: ATP + Xanthosine 5'-phosphate + L-Glutamine + H2O <=> AMP + Diphosphate + GMP + L-Glutamate (R01231, EC 6.3.5.2). Catalysed by GMP synthase (glutamine-hydrolysing): guaA, ACZ75_19250.
(3) GMP <=> GDP. ATP + GMP <=> ADP + GDP (R00332, EC 2.7.4.8). Catalysed by guanylate kinase: ACZ75_25320.
(4) GDP <=> GTP. ATP + GDP <=> ADP + GTP (R00330, EC 2.7.4.6). Catalysed by nucleoside-diphosphate kinase: ACZ75_26730.

[Reaction sequence 29]
(1) UMP <=> UDP. ATP + UMP <=> ADP + UDP (R00158, EC 2.7.4.22). Catalysed by uridylate kinase: ACZ75_03540.
(2) UDP <=> UTP. ATP + UDP <=> ADP + UTP (R00156, EC 2.7.4.6). Catalysed by nucleoside-diphosphate kinase: ACZ75_26730.
(3) UTP <=> CTP. ATP + UTP + Ammonia <=> ADP + Orthophosphate + CTP (R00571, EC 6.3.4.2). Catalysed by CTP synthase: pyrG (ACZ75_25660). Alternatively: ATP + UTP + L-Glutamine + H2O <=> ADP + Orthophosphate + CTP + L-Glutamate (R00573, EC 6.3.4.2). Catalysed by CTP synthase: pyrG.
(4) CTP <=> CDP. ATP + CDP <=> ADP + CTP (R00570, EC 2.7.4.6). Catalysed by nucleoside-diphosphate kinase: ACZ75_26730.

[Reaction sequence 30]
(1) L-Histidine <=> Urocanate. L-Histidine <=> Urocanate + Ammonia (R01168, EC 4.3.1.3). Catalysed by histidine ammonia-lyase: ACZ75_08985, ACZ75_22415, ACZ75_26385.
(2) Urocanate <=> 4-Imidazolone-5-propanoate. 4-Imidazolone-5-propanoate <=> Urocanate + H2O (R02914, EC 4.2.1.49). Catalysed by urocanate hydratase: ACZ75_22410.
(3) 4-Imidazolone-5-propanoate <=> N-Formimino-L-glutamate. 4-Imidazolone-5-propanoate + H2O <=> N-Formimino-L-glutamate (R02288, EC 3.5.2.7). Catalysed by imidazolonepropionase: ACZ75_22435.
(4) N-Formimino-L-glutamate <=> N-Formyl-L-glutamate. N-Formimino-L-glutamate + H2O <=> N-Formyl-L-glutamate + Ammonia (R02286, EC 3.5.3.13). Catalysed by formimidoylglutamate deiminase: ACZ75_22425.
(5) N-Formyl-L-glutamate <=> L-Glutamate. N-Formyl-L-glutamate + H2O <=> Formate + L-Glutamate (R00525, EC 3.5.1.68). Catalysed by N-formylglutamate deformylase: ACZ75_22420.

[Reaction sequence 31]
(1) L-Aspartate <=> Iminoaspartate. L-Aspartate + Oxygen <=> Iminoaspartate + Hydrogen peroxide (R00481, EC 1.4.3.16). Catalysed by L-aspartate oxidase: ACZ75_05980.
(2) Iminoaspartate <=> Quinolinate. Quinolinate + 2 H2O + Orthophosphate <=> Iminoaspartate + Glycerone phosphate (R04292, EC 2.5.1.72). Catalysed by quinolinate synthase: ACZ75_04950.
(3) Quinolinate <=> Nicotinate D-ribonucleotide. Nicotinate D-ribonucleotide + Diphosphate + CO2 <=> Quinolinate + 5-Phospho-alpha-D-ribose 1-diphosphate (R03348, EC 2.4.2.19). Catalysed by nicotinate-nucleotide pyrophosphorylase (carboxylating): ACZ75_04955.
(4) Nicotinate D-ribonucleotide <=> Deamino-NAD+. ATP + Nicotinate D-ribonucleotide <=> Diphosphate + Deamino-NAD+ (R03005, EC 2.7.7.18). Catalysed by nicotinate-nucleotide adenylyltransferase: ACZ75_23890.
(5) Deamino-NAD+ <=> NAD+. ATP + Deamino-NAD+ + L-Glutamine + H2O <=> AMP + Diphosphate + NAD+ + L-Glutamate (R00257, EC 6.3.5.1). Catalysed by NAD+ synthase (glutamine-hydrolysing): nadE (ACZ75_09770).

[Reaction sequence 32]
(1) D-Fructose 6-phosphate + D-Glyceraldehyde 3-phosphate <=> D-Erythrose 4-phosphate + D-Xylulose 5-phosphate (R01067, EC 2.2.1.1). Catalysed by transketolase: ACZ75_13230.
(2) D-Erythrose 4-phosphate + D-Fructose 6-phosphate <=> Sedoheptulose 7-phosphate + D-Glyceraldehyde 3-phosphate. Sedoheptulose 7-phosphate + D-Glyceraldehyde 3-phosphate <=> D-Erythrose 4-phosphate + D-Fructose 6-phosphate (R08575, EC 2.2.1.2). Catalysed by transaldolase: ACZ75_25420.
(3) Sedoheptulose 7-phosphate + D-Glyceraldehyde 3-phosphate <=> D-Ribose 5-phosphate + D-Xylulose 5-phosphate (R01641, EC 2.2.1.1). Catalysed by transketolase: ACZ75_13230.
(4) D-Xylulose 5-phosphate <=> D-Ribulose 5-phosphate. D-Ribulose 5-phosphate <=> D-Xylulose 5-phosphate (R01529, EC 5.1.3.1). Catalysed by ribulose-phosphate 3-epimerase: ACZ75_15400.
(5) D-Ribulose 5-phosphate <=> D-Ribose 5-phosphate. D-Ribose 5-phosphate <=> D-Ribulose 5-phosphate (R01056, EC 5.3.1.6). Catalysed by ribose 5-phosphate isomerase A: ACZ75_25500.

[Reaction sequence 33]
(1) Pantothenate <=> D-4'-Phosphopantothenate. ATP + Pantothenate <=> ADP + D-4'-Phosphopantothenate (R03018, EC 2.7.1.33). Catalysed by type III pantothenate kinase: ACZ75_14975.
(2) D-4'-Phosphopantothenate <=> (R)-4'-Phosphopantothenoyl-L-cysteine. CTP + D-4'-Phosphopantothenate + L-Cysteine <=> CMP + Diphosphate + (R)-4'-Phosphopantothenoyl-L-cysteine (R04231, EC 6.3.2.5). Catalysed by phosphopantothenoylcysteine decarboxylase / phosphopantothenate---cysteine ligase: ACZ75_24915.
(3) (R)-4'-Phosphopantothenoyl-L-cysteine <=> Pantetheine 4'-phosphate. (R)-4'-Phosphopantothenoyl-L-cysteine <=> Pantetheine 4'-phosphate + CO2 (R03269, EC 4.1.1.36). Catalysed by phosphopantothenoylcysteine decarboxylase / phosphopantothenate---cysteine ligase: ACZ75_24915.
(4) Pantetheine 4'-phosphate <=> Dephospho-CoA. ATP + Pantetheine 4'-phosphate <=> Diphosphate + Dephospho-CoA (R03035, EC 2.7.7.3). Catalysed by pantetheine-phosphate adenylyltransferase: ACZ75_19040.
(5) Dephospho-CoA <=> CoA. ATP + Dephospho-CoA <=> ADP + CoA (R00130, EC 2.7.1.24). Catalysed by dephospho-CoA kinase: ACZ75_13915.

[Reaction sequence 34]
(1) Pimeloyl-[acyl-carrier protein] <=> 8-Amino-7-oxononanoate. Pimeloyl-[acyl-carrier protein] + L-Alanine <=> 8-Amino-7-oxononanoate + Acyl-carrier protein + CO2 (R10124, EC 2.3.1.47). Catalysed by 8-amino-7-oxononanoate synthase: ACZ75_07120, ACZ75_19580.
(2) New starting compound: Pimeloyl-CoA <=> 8-Amino-7-oxononanoate. Pimeloyl-CoA + L-Alanine <=> 8-Amino-7-oxononanoate + CoA + CO2 (R03210, EC 2.3.1.47). Catalysed by 8-amino-7-oxononanoate synthase: ACZ75_07120, ACZ75_19580.
(3) 8-Amino-7-oxononanoate <=> 7,8-Diaminononanoate. S-Adenosyl-L-methionine + 8-Amino-7-oxononanoate <=> S-Adenosyl-4-methylthio-2-oxobutanoate + 7,8-Diaminononanoate (R03231, EC 2.6.1.62). Catalysed by adenosylmethionine---8-amino-7-oxononanoate aminotransferase: ACZ75_19585.
(4) 7,8-Diaminononanoate <=> Dethiobiotin. ATP + 7,8-Diaminononanoate + CO2 <=> ADP + Orthophosphate + Dethiobiotin (R03182, EC 6.3.3.3). Catalysed by dethiobiotin synthetase: ACZ75_19575.
(5) Dethiobiotin <=> Biotin. Dethiobiotin + Sulfur donor + 2 S-Adenosyl-L-methionine + 2 e- + 2 H+ <=> Biotin + 2 L-Methionine + 2 5'-Deoxyadenosine (R01078, EC 2.8.1.6). Catalysed by biotin synthase: ACZ75_19570.

[Reaction sequence 35]
(1) L-Arginine <=> N2-Succinyl-L-arginine. Succinyl-CoA + L-Arginine <=> CoA + N2-Succinyl-L-arginine (R00832, EC 2.3.1.109). Catalysed by arginine N-succinyltransferase: ACZ75_21150, ACZ75_21155.
(2) N2-Succinyl-L-arginine <=> N2-Succinyl-L-ornithine. N2-Succinyl-L-arginine + 2 H2O <=> N2-Succinyl-L-ornithine + CO2 + 2 Ammonia (R04189, EC 3.5.3.23). Catalysed by succinylarginine dihydrolase: ACZ75_21165.
(3) N2-Succinyl-L-ornithine <=> N-Succinyl-L-glutamate 5-semialdehyde. N2-Succinyl-L-ornithine + 2-Oxoglutarate <=> N-Succinyl-L-glutamate 5-semialdehyde + L-Glutamate (R04217, EC 2.6.1.81). Catalysed by succinylornithine aminotransferase: argD (ACZ75_21145).
(4) N-Succinyl-L-glutamate 5-semialdehyde <=> N-Succinyl-L-glutamate. N-Succinyl-L-glutamate 5-semialdehyde + NAD+ + H2O <=> N-Succinyl-L-glutamate + NADH + H+ (R05049, EC 1.2.1.71). Catalysed by succinylglutamic semialdehyde dehydrogenase: astD (ACZ75_21160).
(5) N-Succinyl-L-glutamate <=> L-Glutamate. N-Succinyl-L-glutamate + H2O <=> L-Glutamate + Succinate (R00411, EC 3.5.1.96). Catalysed by succinylglutamate desuccinylase: ACZ75_21175.

[Reaction sequence 36]
(1) GTP <=> (8S)-3',8-Cyclo-7,8-dihydroguanosine 5'-triphosphate. GTP + S-Adenosyl-L-methionine + Reduced acceptor <=> (8S)-3',8-Cyclo-7,8-dihydroguanosine 5'-triphosphate + 5'-Deoxyadenosine + L-Methionine + Acceptor (R09394, EC 4.1.99.22). Catalysed by GTP 3',8-cyclase: ACZ75_02435, ACZ75_25010.
(2) (8S)-3',8-Cyclo-7,8-dihydroguanosine 5'-triphosphate <=> Precursor Z. (8S)-3',8-Cyclo-7,8-dihydroguanosine 5'-triphosphate + H2O <=> Precursor Z + Diphosphate (R11372, EC 4.6.1.17). Catalysed by cyclic pyranopterin monophosphate synthase: moaC (ACZ75_22040).
(3) Precursor Z <=> Molybdopterin. Precursor Z + 2 Thiocarboxy-[sulfur-carrier protein] <=> Molybdopterin + 2 Sulfur-carrier protein (R09395, EC 2.8.1.12). Catalysed by molybdopterin synthase catalytic subunit: ACZ75_01605.
(4) Molybdopterin <=> Adenylated molybdopterin. ATP + Molybdopterin <=> Diphosphate + Adenylated molybdopterin (R09726, EC 2.7.7.75). Catalysed by molybdopterin adenylyltransferase: ACZ75_22580.
(5) Adenylated molybdopterin <=> Molybdoenzyme molybdenum cofactor. Adenylated molybdopterin + Molybdate <=> Molybdoenzyme molybdenum cofactor + AMP + H2O (R09735, EC 2.10.1.1). Catalysed by molybdopterin molybdotransferase: ACZ75_06200, ACZ75_25005.

[Reaction sequence 37]
(1) D-Fructose 6-phosphate <=> D-Mannose 6-phosphate. D-Mannose 6-phosphate <=> D-Fructose 6-phosphate (R00772, EC 5.3.1.8). Catalysed by mannose-1-phosphate guanylyltransferase / mannose-6-phosphate isomerase: ACZ75_11660.
(2) D-Mannose 6-phosphate <=> D-Mannose 1-phosphate (R01818, EC 5.4.2.8). Catalysed by phosphomannomutase / phosphoglucomutase: ACZ75_23170.
(3) D-Mannose 1-phosphate <=> GDP-mannose. GTP + D-Mannose 1-phosphate <=> Diphosphate + GDP-mannose (R00885, EC 2.7.7.13). Catalysed by mannose-1-phosphate guanylyltransferase: ACZ75_11665; mannose-1-phosphate guanylyltransferase / mannose-6-phosphate isomerase: ACZ75_11660.
(4) GDP-mannose <=> GDP-4-dehydro-6-deoxy-D-mannose. GDP-mannose <=> GDP-4-dehydro-6-deoxy-D-mannose + H2O (R00888, EC 4.2.1.47). Catalysed by GDPmannose 4,6-dehydratase: ACZ75_22245.
(5) GDP-4-dehydro-6-deoxy-D-mannose <=> GDP-4-amino-4,6-dideoxy-alpha-D-mannose. GDP-4-amino-4,6-dideoxy-alpha-D-mannose + 2-Oxoglutarate <=> GDP-4-dehydro-6-deoxy-D-mannose + L-Glutamate (R10460, EC 2.6.1.102). Catalysed by perosamine synthetase: ACZ75_18130.

[Reaction sequence 38]
(1) L-Methionine <=> S-Adenosyl-L-methionine. Orthophosphate + Diphosphate + S-Adenosyl-L-methionine <=> ATP + L-Methionine + H2O (R00177, EC 2.5.1.6). Catalysed by S-adenosylmethionine synthetase: ACZ75_17410.
(2) S-Adenosyl-L-methionine <=> S-Adenosyl-L-homocysteine. S-Adenosyl-L-methionine + DNA cytosine <=> S-Adenosyl-L-homocysteine + 5-Methylcytosine in DNA (R04858, EC 2.1.1.37). Catalysed by DNA (cytosine-5)-methyltransferase 1: ACZ75_20570.
(3) S-Adenosyl-L-homocysteine <=> L-Homocysteine. S-Adenosyl-L-homocysteine + H2O <=> Adenosine + L-Homocysteine (R00192, EC 3.13.2.1). Catalysed by adenosylhomocysteinase: ACZ75_17405.
(4) L-Serine + L-Homocysteine <=> L-Cystathionine. L-Serine + L-Homocysteine <=> L-Cystathionine + H2O (R01290, EC 4.2.1.22). Catalysed by cystathionine beta-synthase: ACZ75_07820, ACZ75_23675.

[Reaction sequence 39]
(1) IMP <=> N6-(1,2-Dicarboxyethyl)-AMP. GTP + IMP + L-Aspartate <=> GDP + Orthophosphate + N6-(1,2-Dicarboxyethyl)-AMP (R01135, EC 6.3.4.4). Catalysed by adenylosuccinate synthase: ACZ75_26800.
(2) N6-(1,2-Dicarboxyethyl)-AMP <=> AMP. N6-(1,2-Dicarboxyethyl)-AMP <=> Fumarate + AMP (R01083, EC 4.3.2.2). Catalysed by adenylosuccinate lyase: ACZ75_21280.
(3) AMP <=> ADP. ATP + AMP <=> 2 ADP (R00127, EC 2.7.4.3). Catalysed by adenylate kinase: ACZ75_11865.
(4) ADP <=> ATP. ATP + NDP <=> ADP + Nucleoside triphosphate (R00331, EC 2.7.4.6). Catalysed by nucleoside-diphosphate kinase: ACZ75_26730.

[Reaction sequence 40]
(1) D-Ribulose 5-phosphate <=> D-Arabinose 5-phosphate. D-Arabinose 5-phosphate <=> D-Ribulose 5-phosphate (R01530, EC 5.3.1.13). Catalysed by arabinose-5-phosphate isomerase: ACZ75_16280.
(2) D-Arabinose 5-phosphate <=> 3-Deoxy-D-manno-octulosonate 8-phosphate. 3-Deoxy-D-manno-octulosonate 8-phosphate + Orthophosphate <=> Phosphoenolpyruvate + D-Arabinose 5-phosphate + H2O (R03254, EC 2.5.1.55). Catalysed by 2-dehydro-3-deoxyphosphooctonate aldolase (KDO 8-P synthase): ACZ75_25665.
(3) 3-Deoxy-D-manno-octulosonate 8-phosphate <=> 3-Deoxy-D-manno-octulosonate. 3-Deoxy-D-manno-octulosonate 8-phosphate + H2O <=> 3-Deoxy-D-manno-octulosonate + Orthophosphate (R03350, EC 3.1.3.45). Catalysed by 3-deoxy-D-manno-octulosonate 8-phosphate phosphatase (KDO 8-P phosphatase): ACZ75_16275.
(4) 3-Deoxy-D-manno-octulosonate <=> CMP-3-deoxy-D-manno-octulosonate. CTP + 3-Deoxy-D-manno-octulosonate <=> Diphosphate + CMP-3-deoxy-D-manno-octulosonate (R03351, EC 2.7.7.38). Catalysed by 3-deoxy-manno-octulosonate cytidylyltransferase (CMP-KDO synthetase): ACZ75_11870.

[Reaction sequence 41]
(1) Sulfate <=> Adenylyl sulfate. ATP + Sulfate <=> Diphosphate + Adenylyl sulfate (R00529, EC 2.7.7.4). Catalysed by sulfate adenylyltransferase subunit 1: ACZ75_11375; sulfate adenylyltransferase subunit 2: ACZ75_11370.
(2) Adenylyl sulfate <=> 3'-Phosphoadenylyl sulfate. ATP + Adenylyl sulfate <=> ADP + 3'-Phosphoadenylyl sulfate (R00509, EC 2.7.1.25). Catalysed by adenylylsulfate kinase: ACZ75_15750.
(3) 3'-Phosphoadenylyl sulfate <=> Sulfite. Thioredoxin + 3'-Phosphoadenylyl sulfate <=> Thioredoxin disulfide + Sulfite + Adenosine 3',5'-bisphosphate (R02021, EC 1.8.4.8). Catalysed by phosphoadenosine phosphosulfate reductase: ACZ75_11365.
(4) Sulfite <=> Hydrogen sulfide. Hydrogen sulfide + 3 NADP+ + 3 H2O <=> Sulfite + 3 NADPH + 3 H+ (R00858, EC 1.8.1.2). Catalysed by sulfite reductase (NADPH) flavoprotein alpha-component: ACZ75_25950; sulfite reductase (NADPH) hemoprotein beta-component: ACZ75_11355.

[Reaction sequence 42]
(1) Glycine + Lipoylprotein <=> [Protein]-S8-aminomethyldihydrolipoyllysine + CO2 (R03425, EC 1.4.4.2). Catalysed by glycine cleavage system P protein (glycine dehydrogenase): ACZ75_03410.
(2) [Protein]-S8-aminomethyldihydrolipoyllysine + Tetrahydrofolate <=> Dihydrolipoylprotein + 5,10-Methylenetetrahydrofolate + Ammonia (R04125, EC 2.1.2.10). Catalysed by glycine cleavage system T protein (aminomethyltransferase): ACZ75_03420.
(3) Dihydrolipoylprotein <=> Lipoylprotein. Dihydrolipoylprotein + NAD+ <=> Lipoylprotein + NADH + H+ (R03815, EC 1.8.1.4). Catalysed by dihydrolipoyl dehydrogenase: ACZ75_03990, ACZ75_19950, ACZ75_24525, ACZ75_26660.
(4) From the substrate of step 2: Glycine + Tetrahydrofolate <=> Ammonia + 5,10-Methylenetetrahydrofolate. Glycine + Tetrahydrofolate + NAD+ <=> 5,10-Methylenetetrahydrofolate + Ammonia + CO2 + NADH + H+ (R01221, EC 1.4.1.27). Catalysed by glycine cleavage system P protein (glycine dehydrogenase): ACZ75_03410; dihydrolipoyl dehydrogenase: ACZ75_03990, ACZ75_19950, ACZ75_24525, ACZ75_26660; glycine cleavage system T protein (aminomethyltransferase): ACZ75_03420; glycine cleavage system H protein: ACZ75_03415.

[Reaction sequence 43]
(1) Nitrate <=> Nitrite. Reaction R00798 (narZ, narH, ACZ75_21845, ACZ75_02425, ACZ75_05560, ACZ75_05565), as in step 1 of reaction sequence 25. Alternatively: Nitrate + Hydroquinone <=> Nitrite + Quinone + H2O (R09497, EC 1.7.5.1). Catalysed by nitrate reductase / nitrite oxidoreductase, alpha subunit: narZ; nitrate reductase / nitrite oxidoreductase, beta subunit: narH; nitrate reductase gamma subunit: ACZ75_02425. Alternatively: Reaction R03071 (ACZ75_05560), as in the alternative to step 1 of reaction sequence 25.
(2) Nitrite <=> Ammonia. Ammonia + 3 NAD+ + 2 H2O <=> Nitrite + 3 NADH + 3 H+ (R00787, EC 1.7.1.15). Catalysed by nitrite reductase (NADH) large subunit: ACZ75_21830; nitrite reductase (NADH) small subunit: ACZ75_21835.

[Reaction sequence 44]
(1) 3-Methyl-2-oxobutanoic acid + Acetyl-CoA <=> alpha-Isopropylmalate. alpha-Isopropylmalate + CoA <=> Acetyl-CoA + 3-Methyl-2-oxobutanoic acid + H2O (R01213, EC 2.3.3.13). Catalysed by 2-isopropylmalate synthase: ACZ75_00460, ACZ75_09490.
(2) alpha-Isopropylmalate => (2R,3S)-3-Isopropylmalate. alpha-Isopropylmalate <=> 2-Isopropylmaleate + H2O (R03968, EC 4.2.1.33). Catalysed by 3-isopropylmalate/(R)-2-methylmalate dehydratase large subunit: ACZ75_25995; 3-isopropylmalate/(R)-2-methylmalate dehydratase small subunit: ACZ75_26000. Then: (2R,3S)-3-Isopropylmalate <=> 2-Isopropylmaleate + H2O (R04001, EC 4.2.1.33). Catalysed by 3-isopropylmalate/(R)-2-methylmalate dehydratase large subunit: ACZ75_25995; 3-isopropylmalate/(R)-2-methylmalate dehydratase small subunit: ACZ75_26000.
(3) (2R,3S)-3-Isopropylmalate <=> 4-Methyl-2-oxopentanoate. (2R,3S)-3-Isopropylmalate + NAD+ <=> (2S)-2-Isopropyl-3-oxosuccinate + NADH + H+ (R04426, EC 1.1.1.85). Catalysed by 3-isopropylmalate dehydrogenase: ACZ75_26005. Then: 4-Methyl-2-oxopentanoate + CO2 <=> (2S)-2-Isopropyl-3-oxosuccinate (R01652). Non-enzymatic.

[Reaction sequence 45 (genes listed for only part of it)]
(1) Acetyl-CoA <=> Malonyl-CoA. ATP + Acetyl-CoA + HCO3- <=> ADP + Orthophosphate + Malonyl-CoA (R00742, EC 6.4.1.2). Catalysed by acetyl-CoA carboxylase, biotin carboxylase subunit: ACZ75_22985; acetyl-CoA carboxylase carboxyl transferase subunit alpha: ACZ75_05365, ACZ75_08825; acetyl-CoA carboxylase carboxyl transferase subunit beta: ACZ75_26050; acetyl-CoA carboxylase biotin carboxyl carrier protein: ACZ75_22990.
(2) Malonyl-CoA <=> Malonyl-[acyl-carrier protein]. Malonyl-CoA + Acyl-carrier protein <=> CoA + Malonyl-[acyl-carrier protein] (R01626, EC 2.3.1.39). Catalysed by [acyl-carrier-protein] S-malonyltransferase: ACZ75_01675.
(3) From the substrate of step 1: Acetyl-CoA <=> Acetyl-[acyl-carrier protein]. Reaction R01624. No gene is listed for this step.
(4) Acetyl-[acyl-carrier protein] + Malonyl-[acyl-carrier protein] <=> Acetoacetyl-[acp]. Reaction R04355 (ACZ75_26410, ACZ75_01690, ACZ75_19130, ACZ75_26425), as in step 1 of reaction sequence 1.
Alternative to steps 3-4: Acetyl-CoA + Malonyl-[acyl-carrier protein] <=> Acetoacetyl-[acp]. Acetyl-CoA + Malonyl-[acyl-carrier protein] <=> Acetoacetyl-[acp] + CoA + CO2 (R10707, EC 2.3.1.180). Catalysed by 3-oxoacyl-[acyl-carrier-protein] synthase III: ACZ75_01670, ACZ75_20750.

[Reaction sequence 46]
(1) D-Glucose 1-phosphate <=> dTDP-glucose. dTTP + D-Glucose 1-phosphate <=> Diphosphate + dTDP-glucose (R02328, EC 2.7.7.24). Catalysed by glucose-1-phosphate thymidylyltransferase: ACZ75_23145.
(2) dTDP-glucose <=> dTDP-4-oxo-6-deoxy-D-glucose. dTDP-glucose <=> dTDP-4-oxo-6-deoxy-D-glucose + H2O (R06513, EC 4.2.1.46). Catalysed by dTDP-glucose 4,6-dehydratase: ACZ75_23140.
(3) dTDP-4-oxo-6-deoxy-D-glucose <=> dTDP-4-dehydro-beta-L-rhamnose (R06514, EC 5.1.3.13). Catalysed by dTDP-4-dehydrorhamnose 3,5-epimerase: ACZ75_20355, ACZ75_23150.
(4) dTDP-4-dehydro-beta-L-rhamnose <=> dTDP-L-rhamnose. dTDP-L-rhamnose + NADP+ <=> dTDP-4-dehydro-beta-L-rhamnose + NADPH + H+ (R02777, EC 1.1.1.133). Catalysed by dTDP-4-dehydrorhamnose reductase: ACZ75_23155.

[Reaction sequence 47]
(1) Octanoyl-[acp] <=> [Lipoyl-carrier protein E2]-N6-octanoyl-L-lysine. Octanoyl-[acp] + Lipoyl-carrier protein E2 <=> [Lipoyl-carrier protein E2]-N6-octanoyl-L-lysine + Acyl-carrier protein (R12427, EC 2.3.1.181). Catalysed by lipoyl(octanoyl) transferase: ACZ75_19485.
(2) [Lipoyl-carrier protein E2]-N6-octanoyl-L-lysine <=> Enzyme N6-(dihydrolipoyl)lysine. [Lipoyl-carrier protein E2]-N6-octanoyl-L-lysine + [Fe-S] cluster scaffold protein carrying a [4Fe-4S]2+ cluster + 2 S-Adenosyl-L-methionine + 2 Reduced [2Fe-2S] ferredoxin + 8 H+ <=> Enzyme N6-(dihydrolipoyl)lysine + [Fe-S] cluster scaffold protein + 2 Hydrogen sulfide + 4 Fe2+ + 2 L-Methionine + 2 5'-Deoxyadenosine + 2 Oxidized [2Fe-2S] ferredoxin (R12423, EC 2.8.1.8). Catalysed by lipoyl synthase: ACZ75_19490.
(3) From the substrate of step 1: Octanoyl-[acp] <=> [Glycine cleavage system H]-N6-octanoyl-L-lysine. Octanoyl-[acp] + Glycine cleavage system H <=> [Glycine cleavage system H]-N6-octanoyl-L-lysine + Acyl-carrier protein (R12428, EC 2.3.1.181). Catalysed by lipoyl(octanoyl) transferase: ACZ75_19485.
(4) [Glycine cleavage system H]-N6-octanoyl-L-lysine <=> Dihydrolipoylprotein. [Glycine cleavage system H]-N6-octanoyl-L-lysine + [Fe-S] cluster scaffold protein carrying a [4Fe-4S]2+ cluster + 2 S-Adenosyl-L-methionine + 2 Reduced [2Fe-2S] ferredoxin + 8 H+ <=> Dihydrolipoylprotein + [Fe-S] cluster scaffold protein + 2 Hydrogen sulfide + 4 Fe2+ + 2 L-Methionine + 2 5'-Deoxyadenosine + 2 Oxidized [2Fe-2S] ferredoxin (R12424, EC 2.8.1.8). Catalysed by lipoyl synthase: ACZ75_19490.

[Reaction sequence 48]
(1) L-Tryptophan <=> IPA imine. L-Tryptophan + Oxygen <=> IPA imine + Hydrogen peroxide (R11119, EC 1.4.3.-). Catalysed by tryptophan oxidase VioA: ACZ75_19220.
(2) IPA imine <=> Protodeoxyviolaceinic acid. 2 IPA imine <=> Protodeoxyviolaceinic acid (R11131). Catalysed by violacein biosynthesis protein VioB: ACZ75_19215; violacein biosynthesis protein VioE: ACZ75_19200.
(3) Protodeoxyviolaceinic acid <=> Protoviolaceinic acid. Protodeoxyviolaceinic acid + NADPH + Oxygen + H+ <=> Protoviolaceinic acid + NADP+ + H2O (R11134, EC 1.14.13.217). Catalysed by protodeoxyviolaceinate monooxygenase: ACZ75_19205.
(4) Protoviolaceinic acid <=> Violaceinic acid. Protoviolaceinic acid + Oxygen + NADPH + H+ <=> Violaceinic acid + NADP+ + H2O (R11135, EC 1.14.13.224). Catalysed by violacein synthase: ACZ75_19210.
(5) Violaceinic acid <=> Violacein. Violaceinic acid + Oxygen <=> Violacein + CO2 + H2O (R11136). Non-enzymatic.

[Reaction sequence 49]
(1) Hydroxyproline <=> cis-4-Hydroxy-D-proline (R03296, EC 5.1.1.8). Catalysed by 4-hydroxyproline epimerase: ACZ75_08900.
(2) cis-4-Hydroxy-D-proline <=> 1-Pyrroline-4-hydroxy-2-carboxylate. cis-4-Hydroxy-D-proline + Acceptor <=> 1-Pyrroline-4-hydroxy-2-carboxylate + Reduced acceptor (R11428, EC 1.5.99.-). Catalysed by D-hydroxyproline dehydrogenase subunit beta: ACZ75_08905; D-hydroxyproline dehydrogenase subunit alpha: ACZ75_08915; D-hydroxyproline dehydrogenase subunit gamma: ACZ75_08910.
(3) 1-Pyrroline-4-hydroxy-2-carboxylate <=> 2,5-Dioxopentanoate. 1-Pyrroline-4-hydroxy-2-carboxylate + H2O <=> 2,5-Dioxopentanoate + Ammonia (R02280, EC 3.5.4.22). Catalysed by 1-pyrroline-4-hydroxy-2-carboxylate deaminase: ACZ75_08920.
(4) 2,5-Dioxopentanoate <=> 2-Oxoglutarate. 2,5-Dioxopentanoate + NADP+ + H2O <=> 2-Oxoglutarate + NADPH + H+ (R00264, EC 1.2.1.26, 1.2.1.3). Catalysed by aldehyde dehydrogenase (NAD+): ACZ75_13735; 2,5-dioxopentanoate dehydrogenase: ACZ75_23290.

[Reaction sequence 50]
(1) GMP <=> Guanosine. GMP + H2O <=> Guanosine + Orthophosphate (R01227, EC 3.1.3.5). Catalysed by 5'-nucleotidase: ACZ75_07395, ACZ75_13835; 5'/3'-nucleotidase: ACZ75_26700.
(2) Guanosine <=> Guanine. Guanosine + Orthophosphate <=> Guanine + alpha-D-Ribose 1-phosphate (R02147, EC 2.4.2.1). Catalysed by purine-nucleoside phosphorylase: ACZ75_13750; purine-nucleoside/S-methyl-5'-thioadenosine phosphorylase / adenosine deaminase: ACZ75_07470.
(3) Guanine <=> Xanthine. Guanine + H2O <=> Xanthine + Ammonia (R01676, EC 3.5.4.3). Catalysed by guanine deaminase: ACZ75_13850.
(4) Xanthine <=> Urate. Reaction R02103 (ACZ75_09005, ACZ75_13865, ACZ75_09010, ACZ75_13860), as in step 7 of reaction sequence 27.

[Reaction sequence 51]
(1) UDP-N-acetyl-alpha-D-glucosamine <=> UDP-N-acetyl-2-amino-2-deoxy-D-glucuronate. UDP-N-acetyl-alpha-D-glucosamine + 2 NAD+ + H2O <=> UDP-N-acetyl-2-amino-2-deoxy-D-glucuronate + 2 NADH + 2 H+ (R00421, EC 1.1.1.136). Catalysed by UDP-N-acetyl-D-glucosamine/UDP-N-acetyl-D-galactosamine dehydrogenase: ACZ75_18190.
(2) UDP-N-acetyl-2-amino-2-deoxy-D-glucuronate <=> UDP-N-acetyl-D-galactosaminuronic acid (R08706, EC 5.1.3.45). Catalysed by UDP-N-acetylglucosamine/UDP-N-acetyl-alpha-D-glucosaminouronate 4-epimerase: ACZ75_18185.
(3) From the substrate of step 1: UDP-N-acetyl-alpha-D-glucosamine <=> UDP-N-acetyl-D-galactosamine (R00418, EC 5.1.3.7). Catalysed by UDP-N-acetylglucosamine/UDP-N-acetyl-alpha-D-glucosaminouronate 4-epimerase: ACZ75_18185.
(4) UDP-N-acetyl-D-galactosamine <=> UDP-N-acetyl-D-galactosaminuronic acid. UDP-N-acetyl-D-galactosamine + 2 NAD+ + H2O <=> UDP-N-acetyl-D-galactosaminuronic acid + 2 NADH + 2 H+ (R06894, EC 1.1.1.-). Catalysed by UDP-N-acetyl-D-glucosamine/UDP-N-acetyl-D-galactosamine dehydrogenase: ACZ75_18190.

[Reaction sequence 52]
(1) 1,6-Anhydro-N-acetyl-beta-muramate <=> N-Acetylmuramic acid 6-phosphate. ATP + 1,6-Anhydro-N-acetyl-beta-muramate + H2O <=> ADP + N-Acetylmuramic acid 6-phosphate (R12755, EC 2.7.1.170). Catalysed by anhydro-N-acetylmuramic acid kinase: ACZ75_14770.
(2) N-Acetylmuramic acid 6-phosphate <=> N-Acetylmuramate. N-Acetylmuramic acid 6-phosphate + H2O <=> N-Acetylmuramate + Orthophosphate (R11785, EC 3.1.3.105). Catalysed by N-acetyl-D-muramate 6-phosphate phosphatase: ACZ75_12120.
(3) N-Acetylmuramate <=> N-Acetylmuramic acid alpha-1-phosphate. N-Acetylmuramate + ATP <=> N-Acetylmuramic acid alpha-1-phosphate + ADP (R11024, EC 2.7.1.221). Catalysed by N-acetylmuramate 1-kinase: ACZ75_21410.
(4) N-Acetylmuramic acid alpha-1-phosphate <=> UDP-N-acetylmuramate. N-Acetylmuramic acid alpha-1-phosphate + UTP <=> UDP-N-acetylmuramate + Diphosphate (R11025, EC 2.7.7.99). Catalysed by N-acetyl-alpha-D-muramate 1-phosphate uridylyltransferase: ACZ75_21405.

[Reaction sequence 53]
(1) 3-Phospho-D-glycerate <=> 3-Phosphonooxypyruvate. 3-Phospho-D-glycerate + NAD+ <=> 3-Phosphonooxypyruvate + NADH + H+ (R01513, EC 1.1.1.95). Catalysed by D-3-phosphoglycerate dehydrogenase / 2-oxoglutarate reductase: ACZ75_20140.
(2) 3-Phosphonooxypyruvate <=> O-Phospho-L-serine. O-Phospho-L-serine + 2-Oxoglutarate <=> 3-Phosphonooxypyruvate + L-Glutamate (R04173, EC 2.6.1.52). Catalysed by phosphoserine aminotransferase: ACZ75_12095.
(3) O-Phospho-L-serine <=> L-Serine. O-Phospho-L-serine + H2O <=> L-Serine + Orthophosphate (R00582, EC 3.1.3.3). Catalysed by phosphoserine phosphatase: ACZ75_07405.

[Reaction sequence 54]
(1) Chorismate <=> Prephenate (R01715, EC 5.4.99.5). Catalysed by chorismate mutase / prephenate dehydratase: ACZ75_12090.
(2) Prephenate <=> Phenylpyruvate. Prephenate <=> Phenylpyruvate + H2O + CO2 (R01373, EC 4.2.1.51). Catalysed by chorismate mutase / prephenate dehydratase: ACZ75_12090.
(3) Phenylpyruvate <=> L-Phenylalanine. L-Phenylalanine + 2-Oxoglutarate <=> Phenylpyruvate + L-Glutamate (R00694, EC 2.6.1.1, 2.6.1.57, 2.6.1.9). Catalysed by aspartate aminotransferase: ACZ75_08525; histidinol-phosphate aminotransferase: ACZ75_12085, ACZ75_19855; aromatic-amino-acid transaminase: ACZ75_26860.

[Reaction sequence 55]
(1) Chorismate <=> Prephenate. Reaction R01715 (ACZ75_12090), as in step 1 of reaction sequence 54.
(2) Prephenate <=> 3-(4-Hydroxyphenyl)pyruvate. Prephenate + NAD+ <=> 3-(4-Hydroxyphenyl)pyruvate + CO2 + NADH + H+ (R01728, EC 1.3.1.12). Catalysed by prephenate dehydrogenase: ACZ75_12080.
(3) 3-(4-Hydroxyphenyl)pyruvate <=> L-Tyrosine. L-Tyrosine + 2-Oxoglutarate <=> 3-(4-Hydroxyphenyl)pyruvate + L-Glutamate (R00734, EC 2.6.1.1, 2.6.1.57, 2.6.1.9). Catalysed by aspartate aminotransferase: ACZ75_08525; histidinol-phosphate aminotransferase: ACZ75_12085, ACZ75_19855; aromatic-amino-acid transaminase: ACZ75_26860.

[Reaction sequence 56]
(1) L-Glutamate <=> L-Glutamyl 5-phosphate. ATP + L-Glutamate <=> ADP + L-Glutamyl 5-phosphate (R00239, EC 2.7.2.11). Catalysed by glutamate 5-kinase: ACZ75_13440.
(2) L-Glutamyl 5-phosphate <=> L-Glutamate 5-semialdehyde. L-Glutamate 5-semialdehyde + Orthophosphate + NADP+ <=> L-Glutamyl 5-phosphate + NADPH + H+ (R03313, EC 1.2.1.41). Catalysed by glutamate-5-semialdehyde dehydrogenase: ACZ75_21520.
(3) L-Glutamate 5-semialdehyde <=> (S)-1-Pyrroline-5-carboxylate. L-Glutamate 5-semialdehyde <=> (S)-1-Pyrroline-5-carboxylate + H2O (R03314). Non-enzymatic.
(4) (S)-1-Pyrroline-5-carboxylate <=> L-Proline. L-Proline + NADP+ <=> (S)-1-Pyrroline-5-carboxylate + NADPH + H+ (R01251, EC 1.5.1.2). Catalysed by pyrroline-5-carboxylate reductase: ACZ75_14380.

[Reaction sequence 57]
(1) alpha-D-Glucose <=> alpha-D-Glucose 6-phosphate. Reaction R01786 (ACZ75_13120, ACZ75_24340), as in step 1 of reaction sequence 7.
(2) alpha-D-Glucose 6-phosphate <=> D-Glucose 1-phosphate. D-Glucose 1-phosphate <=> alpha-D-Glucose 6-phosphate (R00959, EC 5.4.2.2). Catalysed by phosphoglucomutase: ACZ75_24285; phosphomannomutase / phosphoglucomutase: ACZ75_23170.

The pathway described above: Metabolic pathways - Massilia sp. NR 4-1
KEGG pathway mnr01100
